Clostridium beijerinckii NCIMB 8052 (jmcamza/biotech-strains-gems): Histidine metabolism
Organism: Clostridium beijerinckii NCIMB 8052
10 reactions and 14 genes.
The model file names no subsystems; reactions are grouped by the subsystem or pathway that their identifiers have in BiGG, VMH, KEGG or MetaCyc, so a group may be only a fragment of its pathway.

reaction | equation | compartment | EC | gene rule | PMID
PRPPS: Phosphoribosylpyrophosphate synthetase | ATP + Alpha-D-Ribose 5-phosphate <=> AMP + H+ + 5-Phospho-alpha-D-ribose 1-diphosphate | cytosol | 2.7.6.1 | KDJ94_RS00470 [WP_011967447_1] or KDJ94_RS12875 [WP_012058646_1] | -
ATPPRT: ATP phosphoribosyltransferase | ATP + 5-Phospho-alpha-D-ribose 1-diphosphate => Diphosphate + 1-(5-Phosphoribosyl)-ATP | cytosol | 2.4.2.17 | hisG [WP_011968650_1] | -
PRATPP: Phosphoribosyl-ATP pyrophosphatase | H2O + 1-(5-Phosphoribosyl)-ATP => H+ + Diphosphate + 1-(5-Phosphoribosyl)-AMP | cytosol | 3.6.1.31 | hisE [WP_011968658_1] | -
PRAMPC: Phosphoribosyl-AMP cyclohydrolase | H2O + 1-(5-Phosphoribosyl)-AMP => 1-(5-Phosphoribosyl)-5-[(5-phosphoribosylamino)methylideneamino]imidazole-4-carboxamide | cytosol | 3.5.4.19 | hisI [WP_011968657_1] | -
PRMICI: 1-(5-phosphoribosyl)-5-[(5-phosphoribosylamino)methylideneamino)imidazole-4-carboxamide isomerase | 1-(5-Phosphoribosyl)-5-[(5-phosphoribosylamino)methylideneamino]imidazole-4-carboxamide <=> 5-[(5-phospho-1-deoxyribulos-1-ylamino)methylideneamino]-1-(5-phosphoribosyl)imidazole-4-carboxamide | cytosol | 5.3.1.16 | hisA [WP_011968655_1] | -
IG3PS: Imidazole-glycerol-3-phosphate synthase | L-Glutamine + 5-[(5-phospho-1-deoxyribulos-1-ylamino)methylideneamino]-1-(5-phosphoribosyl)imidazole-4-carboxamide => 5-Amino-1-(5-Phospho-D-ribosyl)imidazole-4-carboxamide + D-erythro-1-(Imidazol-4-yl)glycerol 3-phosphate + L-Glutamate + H+ | cytosol | 4.1.3.- | hisF [WP_011968656_1] and hisH [WP_023974255_1] | -
IGPDH: Imidazoleglycerol-phosphate dehydratase | D-erythro-1-(Imidazol-4-yl)glycerol 3-phosphate => H2O + 3-(Imidazol-4-yl)-2-oxopropyl phosphate | cytosol | 4.2.1.19 | hisB [WP_011968653_1] | -
HSTPT: Histidinol-phosphate transaminase | L-Glutamate + 3-(Imidazol-4-yl)-2-oxopropyl phosphate => 2-Oxoglutarate + L-Histidinol phosphate | cytosol | 2.6.1.9 | KDJ94_RS07020 [WP_011968652_1] or hisC [WP_011969135_1] | -
HISTP: Histidinol-phosphatase | H2O + L-Histidinol phosphate => L-Histidinol + Phosphate | cytosol | 3.1.3.15 | KDJ94_RS05295 [WP_011968318_1] or hisJ [WP_012058332_1] | -
HISTD: Histidinol dehydrogenase | H2O + L-Histidinol + 2 Nicotinamide adenine dinucleotide => 3 H+ + L-Histidine + 2 Nicotinamide adenine dinucleotide - reduced | cytosol | 1.1.1.23 | hisD [WP_011968651_1] | -

Genes: hisG, hisD, KDJ94_RS05295, hisJ, KDJ94_RS07020, hisC, hisF, hisH, hisB, hisI, hisE, hisA, KDJ94_RS00470, KDJ94_RS12875